C_symbiosum (DriesClose/Validation-PaRMMoSaHN): 3-methylbutanol biosynthesis (engineered)
Organism: an organism or community that the file does not name
25 reactions and 12 genes.

- NAD + Ethanol <-> H+ + NADH + Acetaldehyde in the cytosol. Ethanol:NAD+ oxidoreductase (EC 1.1.1.1), encoded by NOEMGP_11310 or NOEMGP_12930.
- NAD + D-erythro-3-Methylmalate -> CO2 + NADH + 2-Oxobutyrate in the cytosol. (2R,3S)-3-methylmalate:NAD+ oxidoreductase (EC 1.1.1.85), encoded by NOEMGP_08405 or NOEMGP_18765.
- NAD + Glycerol <-> H+ + NADH + D-Glyceraldehyde in the cytosol. Glycerol:NAD+ oxidoreductase (EC 1.1.1.1), encoded by NOEMGP_00940 or NOEMGP_11310 or NOEMGP_12930.
- H2O + Acetyl-CoA + 3-Methyl-2-oxobutanoate -> H+ + CoA + 2-Isopropylmalate in the cytosol. acetyl-CoA:3-methyl-2-oxobutanoate C-acetyltransferase (thioester-hydrolysing, carboxymethyl-forming) (EC 2.3.3.13, 4.1.3.12), encoded by NOEMGP_10005 or NOEMGP_16465.
- 2-Isopropylmalate <-> H2O + 2-Isopropylmaleate in the cytosol. 2-Isopropylmalate hydro-lyase (EC 4.2.1.33), encoded by NOEMGP_05675 and NOEMGP_05680.
- 3-Isopropylmalate <-> H2O + 2-Isopropylmaleate in the cytosol. 3-Isopropylmalate hydro-lyase (EC 4.2.1.33), encoded by NOEMGP_05675 and NOEMGP_05680.
- 2-Isopropylmalate <-> 3-Isopropylmalate in the cytosol. 3-isopropylmalate dehydratase (EC 4.2.1.33), encoded by NOEMGP_05675 and NOEMGP_05680.
- NAD + 3-Isopropylmalate <-> H+ + NADH + 2-isopropyl-3-oxosuccinate in the cytosol. 3-Isopropylmalate:NAD+ oxidoreductase (EC 1.1.1.85), encoded by NOEMGP_08405 or NOEMGP_18765.
- NAD + 3-Isopropylmalate -> CO2 + NADH + 4MOP in the cytosol. 3-isopropylmalate dehydrogenase (EC 1.1.1.85), encoded by NOEMGP_08405 or NOEMGP_18765.
- NAD + Retinol <-> H+ + NADH + Retinal in the cytosol. Retinol:NAD+ oxidoreductase (EC 1.1.1.1), encoded by NOEMGP_11310 or NOEMGP_12930.
- H+ + NADH + Propanal <-> NAD + Optal in the cytosol. Propane-1,3-diol:NAD+ 1-oxidoreductase (EC 1.1.1.1), encoded by NOEMGP_07960 or NOEMGP_11310 or NOEMGP_12930 or NOEMGP_14250 or NOEMGP_14885.
- NAD + 2-phenylethanol <-> H+ + NADH + alpha-Tolualdehyde in the cytosol. Phenylethylalcohol:NAD+ oxidoreductase (EC 1.1.1.1), encoded by NOEMGP_11310 or NOEMGP_12930.
- H+ + 3MOP -> CO2 + 2-Methylbutanal in the cytosol. (3S)-3-Methyl-2-oxopentanoate carboxy-lyase (EC 4.1.1.72), no gene assigned.
- NAD + Tyrosol <-> H+ + NADH + 4-Hydroxyphenylacetaldehyde in the cytosol. 4-Hydroxyphenylethanol:NAD+ oxidoreductase (EC 1.1.1.1), encoded by NOEMGP_11310 or NOEMGP_12930.
- NAD + 5beta-Cholestane-3alpha,7alpha,26-triol <-> H+ + NADH + 3alpha,7alpha-Dihydroxy-5beta-cholestan-26-al in the cytosol. rxn03282 (EC 1.1.1.1), encoded by NOEMGP_11310 or NOEMGP_12930.
- NAD + 3,4-Dihydroxyphenylethyleneglycol <-> H+ + NADH + 3,4-Dihydroxymandelaldehyde in the cytosol. 3,4-Dihydroxyphenylethyleneglycol:NAD+ oxidoreductase (EC 1.1.1.1), encoded by NOEMGP_11310 or NOEMGP_12930.
- NAD + Isoamyl alcohol <-> H+ + NADH + 3-Methylbutanal in the cytosol. 3-Methylbutanol:NAD(P) oxidoreductase (EC 1.1.1.1), encoded by NOEMGP_11310 or NOEMGP_12930.
- NAD + 1-Naphthalenemethanol <-> H+ + NADH + 1-Naphthaldehyde in the cytosol. 1-hydroxymethylnaphthalene:NAD+ oxidoreductase (EC 1.1.1.1), encoded by NOEMGP_11310 or NOEMGP_12930.
- NAD + (2-Naphthyl)methanol <-> H+ + NADH + 2-Naphthaldehyde in the cytosol. (2-naphthyl)methanol:NAD+ oxidoreductase (EC 1.1.1.1), encoded by NOEMGP_11310 or NOEMGP_12930.
- H+ + NADH + Chloral hydrate -> H2O + NAD + Trichloroethanol in the cytosol. Trichloroethanol:NAD+ oxidoreductase (EC 1.1.1.1), encoded by NOEMGP_11310 or NOEMGP_12930.
- H+ + NADH + Aldophosphamide <-> NAD + Alcophosphamide in the cytosol. alcophosphamide:NAD+ oxidoreductase (EC 1.1.1.1), encoded by NOEMGP_11310 or NOEMGP_12930.
- NAD + 2-Phenyl-1,3-propanediol monocarbamate <-> H+ + NADH + 3-Carbamoyl-2-phenylpropionaldehyde in the cytosol. 2-phenyl-1,3-propanediol monocarbamate:NAD+ oxidoreductase (EC 1.1.1.1), encoded by NOEMGP_11310 or NOEMGP_12930.
- NAD + 4-Hydroxy-5-phenyltetrahydro-1,3-oxazin-2-one <-> H+ + NADH + 5-Phenyl-1,3-oxazinane-2,4-dione in the cytosol. 4-hydroxy-5-phenyltetrahydro-1,3-oxazin-2-one:NAD+ oxidoreductase (EC 1.1.1.1), encoded by NOEMGP_11310 or NOEMGP_12930.
- NAD + trans-3-Chloro-2-propene-1-ol <-> H+ + NADH + 3-Chloroallyl aldehyde in the cytosol. trans-3-Chloro-2-propene-1-ol:NAD+ oxidoreductase (EC 1.1.1.1), encoded by NOEMGP_11310 or NOEMGP_12930.
- NAD + cis-3-Chloro-2-propene-1-ol <-> H+ + NADH + cis-3-Chloroallyl aldehyde in the cytosol. cis-3-Chloro-2-propene-1-ol:NAD+ oxidoreductase (EC 1.1.1.1), encoded by NOEMGP_11310 or NOEMGP_12930.